Tetrahydrobiopterin metabolism in Escherichia coli KTE194
Subsystem of AGORA2 Escherichia coli KTE194, a genome-scale metabolic model of Escherichia coli KTE194, version 2.01. It holds 3 reactions and 2 genes.

- 6,7-dihydrobiopterin + H+ + NADH -> NAD+ + 5,6,7,8-tetrahydrobiopterin in the cytosol. 6, 7-Dihydropteridine Reductase (EC 1.5.1.34), encoded by A13Y_RS19195.
- GTP + H2O -> 7,8-dihydroneopterin 3-triphosphate(4-) + Formate + H+ in the cytosol. GTP Cyclohydrolase I (EC 3.5.4.16), encoded by 1181740.3.2756_1.peg.
- 6,7-dihydrobiopterin + H+ + NADPH -> NADP+ + 5,6,7,8-tetrahydrobiopterin in the cytosol. NADPH:6, 7-Dihydropteridine Oxidoreductase Ec:1.5.1.34, encoded by A13Y_RS19195.

Genes: A13Y_RS19195, 1181740.3.2756_1.peg